One subsystem of AGORA 1.03 Lactobacillus ultunensis DSM 16047, a genome-scale metabolic model of Lactobacillus ultunensis DSM 16047: 4 reactions and 5 genes.

reaction | equation | compartment | EC | gene rule | PMID
hydroxymethylpyrimidine kinase (ATP) | 4-Amino-5-hydroxymethyl-2-methylpyrimidine + ATP => 4-Amino-2-methyl-5-phosphomethylpyrimidine + ADP + proton | cytosol | 2.7.1.49 | 525365.3.peg.811 | -
phosphomethylpyrimidine kinase | 4-Amino-2-methyl-5-phosphomethylpyrimidine + ATP => 2-Methyl-4-amino-5-hydroxymethylpyrimidine diphosphate + ADP | cytosol | 2.7.4.7 | 525365.3.peg.811 | -
thiazole phosphate synthesis | ATP + L-cysteine + 1-deoxy-D-xylulose 5-phosphate + L-tyrosine => 4-Hydroxy-benzyl alcohol + 4-Methyl-5-(2-phosphoethyl)-thiazole + L-alanine + AMP + carbon dioxide + Water + proton + Diphosphate | cytosol | - | 525365.3.peg.1354 or 525365.3.peg.137 or 525365.3.peg.653 | -
Thiamin Pyrophosphokinase (Ec 2.7.6.2) | ATP + Thiamin => AMP + proton + Thiamine diphosphate | cytosol | 2.7.6.2 | 525365.3.peg.102 | -

Subsystem: Thiamine metabolism